Cardiolipin Biosynthesis CL(a-13:0/i-12:0/i-17:0/i-13:0)[rac] (SMP0375686, PW381620)

Organism: Homo sapiens
Category: Metabolite Pathway / Metabolic

Summary
Cardiolipin (CL) is an important component of the inner mitochondrial membrane where it constitutes about 20% of the total lipid composition. It is essential for the optimal function of numerous enzymes that are involved in mitochondrial energy metabolism (Wikipedia). Cardiolipin biosynthesis occurs mainly in the mitochondria, but there also exists an alternative synthesis route for CDP-diacylglycerol that takes place in the endoplasmic reticulum. This second route may supplement this pathway. All membrane-localized enzymes are coloured dark green in the image. First, dihydroxyacetone phosphate (or glycerone phosphate) from glycolysis is used by the cytosolic enzyme glycerol-3-phosphate dehydrogenase [NAD(+)] to synthesize sn-glycerol 3-phosphate. Second, the mitochondrial outer membrane enzyme glycerol-3-phosphate acyltransferase esterifies an acyl-group to the sn-1 position of sn-glycerol 3-phosphate to form 1-acyl-sn-glycerol 3-phosphate (lysophosphatidic acid or LPA). Third, the enzyme 1-acyl-sn-glycerol-3-phosphate acyltransferase converts LPA into phosphatidic acid (PA or 1,2-diacyl-sn-glycerol 3-phosphate) by esterifying an acyl-group to the sn-2 position of the glycerol backbone. PA is then transferred to the inner mitochondrial membrane to continue cardiolipin synthesis. Fourth, magnesium-dependent phosphatidate cytidylyltransferase catalyzes the conversion of PA into CDP-diacylglycerol. Fifth, CDP-diacylglycerol--glycerol-3-phosphate 3-phosphatidyltransferase synthesizes phosphatidylglycerophosphate (PGP). Sixth, phosphatidylglycerophosphatase and protein-tyrosine phosphatase dephosphorylates PGP to form phosphatidylglycerol (PG). Last, cardiolipin synthase catalyzes the synthesis of cardiolipin by transferring a phosphatidyl group from a second CDP-diacylglycerol to PG. It requires a divalent metal cation cofactor.

Reactions among these elements
1. Dihydroxyacetone phosphate + NADH => Glycerol 3-phosphate + NAD; enzyme: Glycerol-3-phosphate dehydrogenase [NAD(+)], cytoplasmic (GPD1)
2. Anteisotridecanoyl-CoA + Glycerol 3-phosphate => Coenzyme A + LysoPA(a-13:0/0:0); enzyme: Glycerol-3-phosphate acyltransferase (GPAM)
3. LysoPA(a-13:0/0:0) + Isododecanoyl-CoA => PA(a-13:0/i-12:0) + Coenzyme A; enzyme: 1-Acyl-sn-glycerol-3-phosphate acyltransferase epsilon (AGPAT5)
4. Cytidine triphosphate + PA(a-13:0/i-12:0) => Pyrophosphate + CDP-DG(a-13:0/i-12:0); enzyme: Phosphatidate cytidylyltransferase 2 (CDS2)
5. CDP-DG(a-13:0/i-12:0) + Glycerol 3-phosphate => PGP(a-13:0/i-12:0) + Cytidine monophosphate; enzyme: CDP-diacylglycerol--glycerol-3-phosphate 3-phosphatidyltransferase, mitochondrial (PGS1)

Proteins
Glycerol-3-phosphate dehydrogenase [NAD(+)], cytoplasmic (GPD1, P21695); 1-Acyl-sn-glycerol-3-phosphate acyltransferase epsilon (AGPAT5, Q9NUQ2); Phosphatidate cytidylyltransferase 2 (CDS2, O95674); CDP-diacylglycerol--glycerol-3-phosphate 3-phosphatidyltransferase, mitochondrial (PGS1, Q32NB8); Phosphatidylglycerophosphatase and protein-tyrosine phosphatase 1 (PTPMT1, Q8WUK0); Cardiolipin synthase (CRLS1, Q9UJA2); Glycerol-3-phosphate acyltransferase

Genes in the diagram
GPAM

Metabolites
Anteisotridecanoyl-CoA; CDP-DG(a-13:0/i-12:0); CDP-DG(i-17:0/i-13:0); Coenzyme A; Cytidine monophosphate; Cytidine triphosphate; Dihydroxyacetone phosphate; Glycerol 3-phosphate; Hydrogen Ion; Isododecanoyl-CoA; LysoPA(a-13:0/0:0); NAD; NADH; PA(a-13:0/i-12:0); PG(16:0/16:0); PGP(a-13:0/i-12:0); Phosphate; Pyrophosphate; Water

References
PMID 16678169, PMID 21173190, PMID 22409430, PMID 16460752, PMID 24549054, PMID 7772607, PMID 14702039, PMID 17974005